A KEGG organism pathway
Organism: Bartonella harrusi (Prokaryotes > Bacteria > Alphaproteobacteria > Bartonella)
Derived from the reference map by orthology, which does not show that the pathway is active here.
Only part of this genome's gene assignments is listed here.

Reaction sequence 1 (genes listed for only part of it)
1) Phosphoenolpyruvate + D-Erythrose 4-phosphate <=> 2-Dehydro-3-deoxy-D-arabino-heptonate 7-phosphate. Phosphoenolpyruvate + D-Erythrose 4-phosphate + H2O <=> 2-Dehydro-3-deoxy-D-arabino-heptonate 7-phosphate + Orthophosphate (R01826, EC 2.5.1.54). Catalysed by 3-deoxy-7-phosphoheptulonate synthase: NMK50_02250.
2) 2-Dehydro-3-deoxy-D-arabino-heptonate 7-phosphate <=> 3-Dehydroquinate. 2-Dehydro-3-deoxy-D-arabino-heptonate 7-phosphate <=> 3-Dehydroquinate + Orthophosphate (R03083, EC 4.2.3.4). Catalysed by 3-dehydroquinate synthase: aroB (NMK50_09645).
3) 3-Dehydroquinate <=> 3-Dehydroshikimate. Reaction R03084.
4) 3-Dehydroshikimate <=> Shikimate. Reaction R02413.
5) Shikimate <=> Shikimate 3-phosphate. Reaction R02412.
6) Shikimate 3-phosphate <=> 5-O-(1-Carboxyvinyl)-3-phosphoshikimate. Phosphoenolpyruvate + Shikimate 3-phosphate <=> Orthophosphate + 5-O-(1-Carboxyvinyl)-3-phosphoshikimate (R03460, EC 2.5.1.19). Catalysed by 3-phosphoshikimate 1-carboxyvinyltransferase: aroA (NMK50_10285).
7) 5-O-(1-Carboxyvinyl)-3-phosphoshikimate <=> Chorismate. 5-O-(1-Carboxyvinyl)-3-phosphoshikimate <=> Chorismate + Orthophosphate (R01714, EC 4.2.3.5). Catalysed by chorismate synthase: aroC (NMK50_05815).

Reaction sequence 2 (genes listed for only part of it)
1) Pyruvate <=> (S)-2-Acetolactate. Reaction R00226.
2) (S)-2-Acetolactate <=> 3-Hydroxy-3-methyl-2-oxobutanoic acid (R05071, EC 1.1.1.86). Catalysed by ketol-acid reductoisomerase: ilvC (NMK50_06430).
3) 3-Hydroxy-3-methyl-2-oxobutanoic acid <=> (R)-2,3-Dihydroxy-3-methylbutanoate. (R)-2,3-Dihydroxy-3-methylbutanoate + NADP+ <=> 3-Hydroxy-3-methyl-2-oxobutanoic acid + NADPH + H+ (R04440, EC 1.1.1.86). Catalysed by ketol-acid reductoisomerase: ilvC.
* Alternative to steps 2-3: (S)-2-Acetolactate => (R)-2,3-Dihydroxy-3-methylbutanoate. (R)-2,3-Dihydroxy-3-methylbutanoate + NADP+ <=> (S)-2-Acetolactate + NADPH + H+ (R04439, EC 1.1.1.86). Catalysed by ketol-acid reductoisomerase: ilvC.
4) (R)-2,3-Dihydroxy-3-methylbutanoate <=> 3-Methyl-2-oxobutanoic acid. (R)-2,3-Dihydroxy-3-methylbutanoate <=> 3-Methyl-2-oxobutanoic acid + H2O (R04441, EC 4.2.1.9). Catalysed by dihydroxy-acid dehydratase: ilvD (NMK50_10300).
5) 3-Methyl-2-oxobutanoic acid <=> L-Valine. Reaction R01214.
6) New starting compound: 2-Oxobutanoate <=> (S)-2-Aceto-2-hydroxybutanoate. Reaction R08648.
7) (S)-2-Aceto-2-hydroxybutanoate <=> (R)-3-Hydroxy-3-methyl-2-oxopentanoate (R05069, EC 1.1.1.86). Catalysed by ketol-acid reductoisomerase: ilvC.
8) (R)-3-Hydroxy-3-methyl-2-oxopentanoate <=> (R)-2,3-Dihydroxy-3-methylpentanoate. (R)-2,3-Dihydroxy-3-methylpentanoate + NADP+ <=> (R)-3-Hydroxy-3-methyl-2-oxopentanoate + NADPH + H+ (R05068, EC 1.1.1.86). Catalysed by ketol-acid reductoisomerase: ilvC.
9) (R)-2,3-Dihydroxy-3-methylpentanoate <=> (S)-3-Methyl-2-oxopentanoic acid. (R)-2,3-Dihydroxy-3-methylpentanoate <=> (S)-3-Methyl-2-oxopentanoic acid + H2O (R05070, EC 4.2.1.9). Catalysed by dihydroxy-acid dehydratase: ilvD.
10) (S)-3-Methyl-2-oxopentanoic acid <=> L-Isoleucine. Reaction R02199.

Reaction sequence 3 (genes listed for only part of it)
1) Chorismate <=> 4-Hydroxybenzoate. 4-Hydroxybenzoate + Pyruvate <=> Chorismate (R01302, EC 4.1.3.40). Catalysed by chorismate lyase: ubiC (NMK50_06780).
2) 4-Hydroxybenzoate + all-trans-Polyprenyl diphosphate <=> 4-Hydroxy-3-polyprenylbenzoate. all-trans-Polyprenyl diphosphate + 4-Hydroxybenzoate <=> 4-Hydroxy-3-polyprenylbenzoate + Diphosphate (R05000, EC 2.5.1.39). Catalysed by 4-hydroxybenzoate polyprenyltransferase: ubiA (NMK50_05835).
3) 4-Hydroxy-3-polyprenylbenzoate <=> 2-Polyprenylphenol. Reaction R04985.
4) 2-Polyprenylphenol <=> 2-Polyprenyl-6-hydroxyphenol. Reaction R08768.
5) 2-Polyprenyl-6-hydroxyphenol <=> 2-Polyprenyl-6-methoxyphenol. 2-Polyprenyl-6-hydroxyphenol + S-Adenosyl-L-methionine <=> 2-Polyprenyl-6-methoxyphenol + S-Adenosyl-L-homocysteine (R08769, EC 2.1.1.222). Catalysed by 2-polyprenyl-6-hydroxyphenyl methylase / 3-demethylubiquinone-9 3-methyltransferase: ubiG (NMK50_01765).
6) 2-Polyprenyl-6-methoxyphenol <=> 2-Methoxy-6-all-trans-polyprenyl-1,4-benzoquinol. 2-Polyprenyl-6-methoxyphenol + Oxygen <=> 2-Methoxy-6-all-trans-polyprenyl-1,4-benzoquinol + H2O (R12658, EC 1.14.13.-). Catalysed by 2-octaprenyl-6-methoxyphenol hydroxylase: NMK50_05480.
7) 2-Methoxy-6-all-trans-polyprenyl-1,4-benzoquinol <=> 5-Methoxy-2-methyl-3-(all-trans-polyprenyl)benzene-1,4-diol. S-Adenosyl-L-methionine + 2-Methoxy-6-all-trans-polyprenyl-1,4-benzoquinol <=> S-Adenosyl-L-homocysteine + 5-Methoxy-2-methyl-3-(all-trans-polyprenyl)benzene-1,4-diol (R09737, EC 2.1.1.201). Catalysed by demethylmenaquinone methyltransferase / 2-methoxy-6-polyprenyl-1,4-benzoquinol methylase: ubiE (NMK50_10000).
8) 5-Methoxy-2-methyl-3-(all-trans-polyprenyl)benzene-1,4-diol <=> 3-Demethylubiquinol. Reaction R12067.
9) 3-Demethylubiquinol <=> Ubiquinol. S-Adenosyl-L-methionine + 3-Demethylubiquinol <=> S-Adenosyl-L-homocysteine + Ubiquinol (R12657, EC 2.1.1.64). Catalysed by 2-polyprenyl-6-hydroxyphenyl methylase / 3-demethylubiquinone-9 3-methyltransferase: ubiG.

Reaction sequence 4 (genes listed for only part of it)
1) L-Aspartate <=> 4-Phospho-L-aspartate. Reaction R00480.
2) 4-Phospho-L-aspartate <=> L-Aspartate 4-semialdehyde. Reaction R02291.
3) L-Aspartate 4-semialdehyde <=> (2S,4S)-4-Hydroxy-2,3,4,5-tetrahydrodipicolinate. L-Aspartate 4-semialdehyde + Pyruvate <=> (2S,4S)-4-Hydroxy-2,3,4,5-tetrahydrodipicolinate + H2O (R10147, EC 4.3.3.7). Catalysed by 4-hydroxy-tetrahydrodipicolinate synthase: dapA (NMK50_02475).
4) (2S,4S)-4-Hydroxy-2,3,4,5-tetrahydrodipicolinate <=> 2,3,4,5-Tetrahydrodipicolinate. 2,3,4,5-Tetrahydrodipicolinate + NAD+ + H2O <=> (2S,4S)-4-Hydroxy-2,3,4,5-tetrahydrodipicolinate + NADH + H+ (R04198, EC 1.17.1.8). Catalysed by 4-hydroxy-tetrahydrodipicolinate reductase: dapB (NMK50_06020). Alternatively: 2,3,4,5-Tetrahydrodipicolinate + NADP+ + H2O <=> (2S,4S)-4-Hydroxy-2,3,4,5-tetrahydrodipicolinate + NADPH + H+ (R04199, EC 1.17.1.8). Catalysed by 4-hydroxy-tetrahydrodipicolinate reductase: dapB.
5) 2,3,4,5-Tetrahydrodipicolinate <=> LL-2,6-Diaminoheptanedioate. Reaction R07613.
6) LL-2,6-Diaminoheptanedioate <=> meso-2,6-Diaminoheptanedioate (R02735, EC 5.1.1.7). Catalysed by diaminopimelate epimerase: dapF (NMK50_09750).
7) meso-2,6-Diaminoheptanedioate <=> L-Lysine. meso-2,6-Diaminoheptanedioate <=> L-Lysine + CO2 (R00451, EC 4.1.1.20). Catalysed by diaminopimelate decarboxylase: lysA (NMK50_09535).

Reaction sequence 5 (genes listed for only part of it)
1) Acetyl-CoA + Oxaloacetate <=> Citrate. Citrate + CoA <=> Acetyl-CoA + H2O + Oxaloacetate (R00351, EC 2.3.3.1). Catalysed by citrate synthase: gltA (NMK50_02215).
2) Citrate <=> cis-Aconitate. Citrate <=> cis-Aconitate + H2O (R01325, EC 4.2.1.3). Catalysed by aconitate hydratase A / 2-methylisocitrate dehydratase: acnA (NMK50_10385).
3) cis-Aconitate <=> Isocitrate. Isocitrate <=> cis-Aconitate + H2O (R01900, EC 4.2.1.3). Catalysed by aconitate hydratase A / 2-methylisocitrate dehydratase: acnA.
4) Isocitrate <=> Glyoxylate. Reaction R00479.
5) Acetyl-CoA + Glyoxylate => (S)-Malate. Reaction R00472 or R00473 then R10612.
6) (S)-Malate <=> Oxaloacetate. (S)-Malate + NAD+ <=> Oxaloacetate + NADH + H+ (R00342, EC 1.1.1.37). Catalysed by malate dehydrogenase: mdh (NMK50_09735).

Reaction sequence 6 (genes listed for only part of it)
1) Ammonia <=> L-Glutamine. Reaction R00253.
2) L-Glutamine <=> Carbamoyl phosphate. 2 ATP + L-Glutamine + HCO3- + H2O <=> 2 ADP + Orthophosphate + L-Glutamate + Carbamoyl phosphate (R00575, EC 6.3.5.5). Catalysed by carbamoyl-phosphate synthase large subunit: carB (NMK50_06800); carbamoyl-phosphate synthase small subunit: carA (NMK50_06785).
3) Carbamoyl phosphate <=> L-Citrulline. Carbamoyl phosphate + L-Ornithine <=> Orthophosphate + L-Citrulline (R01398, EC 2.1.3.3). Catalysed by ornithine carbamoyltransferase: argF (NMK50_10340).
4) L-Citrulline <=> N-(L-Arginino)succinate. Reaction R01954.
5) N-(L-Arginino)succinate <=> L-Arginine. N-(L-Arginino)succinate <=> Fumarate + L-Arginine (R01086, EC 4.3.2.1). Catalysed by argininosuccinate lyase: argH (NMK50_09545).
6) L-Arginine <=> CO2 + Ammonia. Reaction R13308.

Reaction sequence 7 (genes listed for only part of it)
1) Dimethylallyl diphosphate + Isopentenyl diphosphate <=> Geranyl diphosphate. Dimethylallyl diphosphate + Isopentenyl diphosphate <=> Diphosphate + Geranyl diphosphate (R01658, EC 2.5.1.1). Catalysed by farnesyl diphosphate synthase: NMK50_08985.
2) Geranyl diphosphate + Isopentenyl diphosphate <=> trans,trans-Farnesyl diphosphate. Geranyl diphosphate + Isopentenyl diphosphate <=> Diphosphate + trans,trans-Farnesyl diphosphate (R02003, EC 2.5.1.10). Catalysed by farnesyl diphosphate synthase: NMK50_08985.
3) trans,trans-Farnesyl diphosphate + Isopentenyl diphosphate <=> Geranylgeranyl diphosphate. Reaction R02061.

Further reactions
* L-Glutamate <=> L-Glutamyl-tRNA(Glu). tRNA(Glu) + L-Glutamate + ATP <=> L-Glutamyl-tRNA(Glu) + Diphosphate + AMP (R05578, EC 6.1.1.17). Catalysed by glutamyl-tRNA synthetase: gltX (NMK50_02220), gltX (NMK50_02260).
* Glycine <=> Ammonia. Glycine + Tetrahydrofolate + NAD+ <=> 5,10-Methylenetetrahydrofolate + Ammonia + CO2 + NADH + H+ (R01221, EC 1.4.1.27). Catalysed by glycine cleavage system P protein (glycine dehydrogenase): gcvP (NMK50_07315); dihydrolipoyl dehydrogenase: lpdA (NMK50_01900), lpdA (NMK50_09710); glycine cleavage system T protein (aminomethyltransferase): gcvT (NMK50_07325); glycine cleavage system H protein: gcvH (NMK50_07320).
* GTP <=> 2,5-Diamino-6-(5-phospho-D-ribosylamino)pyrimidin-4(3H)-one. GTP + 4 H2O <=> Formate + 2,5-Diamino-6-(5-phospho-D-ribosylamino)pyrimidin-4(3H)-one + 2 Orthophosphate (R00425, EC 3.5.4.25). Catalysed by 3,4-dihydroxy 2-butanone 4-phosphate synthase / GTP cyclohydrolase II: ribB (NMK50_05810).
* D-Ribulose 5-phosphate <=> L-3,4-Dihydroxybutan-2-one 4-phosphate. D-Ribulose 5-phosphate <=> L-3,4-Dihydroxybutan-2-one 4-phosphate + Formate (R07281, EC 4.1.99.12). Catalysed by 3,4-dihydroxy 2-butanone 4-phosphate synthase / GTP cyclohydrolase II: ribB.
* Riboflavin <=> FMN. ATP + Riboflavin <=> ADP + FMN (R00549, EC 2.7.1.26). Catalysed by riboflavin kinase / FMN adenylyltransferase: NMK50_07565.
* FMN <=> FAD. ATP + FMN <=> Diphosphate + FAD (R00161, EC 2.7.7.2). Catalysed by riboflavin kinase / FMN adenylyltransferase: NMK50_07565.
* Demethylmenaquinol <=> Menaquinol. Demethylmenaquinol + S-Adenosyl-L-methionine <=> Menaquinol + S-Adenosyl-L-homocysteine (R09736, EC 2.1.1.163). Catalysed by demethylmenaquinone methyltransferase / 2-methoxy-6-polyprenyl-1,4-benzoquinol methylase: ubiE.
* D-Glyceraldehyde 3-phosphate + Pyruvate <=> 1-Deoxy-D-xylulose 5-phosphate. Pyruvate + D-Glyceraldehyde 3-phosphate <=> 1-Deoxy-D-xylulose 5-phosphate + CO2 (R05636, EC 2.2.1.7). Catalysed by 1-deoxy-D-xylulose-5-phosphate synthase: dxs (NMK50_05800).
* 2-C-Methyl-D-erythritol 2,4-cyclodiphosphate <=> 1-Hydroxy-2-methyl-2-butenyl 4-diphosphate. 2-C-Methyl-D-erythritol 2,4-cyclodiphosphate + 2 Reduced ferredoxin <=> 1-Hydroxy-2-methyl-2-butenyl 4-diphosphate + H2O + 2 Oxidized ferredoxin (R08689, EC 1.17.7.1). Catalysed by (E)-4-hydroxy-3-methylbut-2-enyl-diphosphate synthase: ispG (NMK50_09050).
* 2-C-Methyl-D-erythritol 2,4-cyclodiphosphate <=> 1-Hydroxy-2-methyl-2-butenyl 4-diphosphate. 1-Hydroxy-2-methyl-2-butenyl 4-diphosphate + H2O + Oxidized flavodoxin <=> 2-C-Methyl-D-erythritol 2,4-cyclodiphosphate + Reduced flavodoxin (R10859, EC 1.17.7.3). Catalysed by (E)-4-hydroxy-3-methylbut-2-enyl-diphosphate synthase: ispG.
* 1-Hydroxy-2-methyl-2-butenyl 4-diphosphate <=> Isopentenyl diphosphate. 1-Hydroxy-2-methyl-2-butenyl 4-diphosphate + 2 Reduced ferredoxin + 2 H+ <=> Isopentenyl diphosphate + 2 Oxidized ferredoxin + H2O (R05884, EC 1.17.7.4). Catalysed by 4-hydroxy-3-methylbut-2-en-1-yl diphosphate reductase: ispH (NMK50_05770).
* L-Methionine <=> S-Adenosyl-L-methionine. Orthophosphate + Diphosphate + S-Adenosyl-L-methionine <=> ATP + L-Methionine + H2O (R00177, EC 2.5.1.6). Catalysed by S-adenosylmethionine synthetase: metK (NMK50_00725).
* 3-Methyl-2-oxobutanoic acid <=> 2-Dehydropantoate. 5,10-Methylenetetrahydrofolate + 3-Methyl-2-oxobutanoic acid + H2O <=> Tetrahydrofolate + 2-Dehydropantoate (R01226, EC 2.1.2.11). Catalysed by 3-methyl-2-oxobutanoate hydroxymethyltransferase: panB (NMK50_02540).
* (R)-Pantoate + beta-Alanine <=> Pantothenate. ATP + (R)-Pantoate + beta-Alanine <=> AMP + Diphosphate + Pantothenate (R02473, EC 6.3.2.1). Catalysed by pantoate--beta-alanine ligase: panC (NMK50_02535).
* O-Phospho-L-homoserine <=> L-Threonine. O-Phospho-L-homoserine + H2O <=> L-Threonine + Orthophosphate (R01466, EC 4.2.3.1). Catalysed by threonine synthase: thrC (NMK50_05735).
* L-Arogenate <=> L-Tyrosine. L-Arogenate + NAD+ <=> L-Tyrosine + CO2 + NADH + H+ (R00732, EC 1.3.1.43). Catalysed by cyclohexadieny/prephenate dehydrogenase: NMK50_09565.
* Acyl-carrier protein + Malonyl-CoA <=> Malonyl-[acyl-carrier protein]. Malonyl-CoA + Acyl-carrier protein <=> CoA + Malonyl-[acyl-carrier protein] (R01626, EC 2.3.1.39). Catalysed by [acyl-carrier-protein] S-malonyltransferase: fabD (NMK50_04255).
* Acetyl-CoA <=> Malonyl-CoA. ATP + Acetyl-CoA + HCO3- <=> ADP + Orthophosphate + Malonyl-CoA (R00742, EC 6.4.1.2). Catalysed by acetyl-CoA carboxylase, biotin carboxylase subunit: accC (NMK50_04700); acetyl-CoA carboxylase carboxyl transferase subunit alpha: NMK50_09630; acetyl-CoA carboxylase carboxyl transferase subunit beta: accD (NMK50_09975); acetyl-CoA carboxylase biotin carboxyl carrier protein: accB (NMK50_04705).
* Acetaldehyde <=> Acetate. Acetaldehyde + NAD+ + H2O <=> Acetate + NADH + H+ (R00710, EC 1.2.1.3). Catalysed by aldehyde dehydrogenase (NAD+): NMK50_01650.
* Acetate <=> Acetyl-CoA. ATP + Acetate + CoA <=> AMP + Diphosphate + Acetyl-CoA (R00235, EC 6.2.1.1). Catalysed by acetyl-CoA synthetase: acs (NMK50_09130).
* Malonyl-CoA <=> Dodecanoyl-[acyl-carrier protein]. Malonyl-CoA + Acetyl-CoA <=> Dodecanoyl-[acyl-carrier protein] (R11671). Catalysed by 3-oxoacyl-[acyl-carrier protein] reductase: fabG (NMK50_04260); enoyl-[acyl-carrier protein] reductase I: fabI (NMK50_00220), fabI (NMK50_05820); [acyl-carrier-protein] S-malonyltransferase: fabD.
* Pyruvate <=> Phosphoenolpyruvate. ATP + Pyruvate <=> ADP + Phosphoenolpyruvate (R00200, EC 2.7.1.40). Catalysed by pyruvate kinase: pyk (NMK50_08960).
* Pyruvate <=> Acetyl-CoA. Pyruvate + CoA + NAD+ <=> Acetyl-CoA + CO2 + NADH + H+ (R00209, EC 1.2.1.104). Catalysed by pyruvate dehydrogenase E1 component subunit alpha: pdhA (NMK50_01885); pyruvate dehydrogenase E1 component subunit beta: NMK50_01890; dihydrolipoyl dehydrogenase: lpdA; pyruvate dehydrogenase E2 component (dihydrolipoyllysine-residue acetyltransferase): NMK50_01895.
* Dimethylallyl diphosphate <=> tRNA containing 6-isopentenyladenosine. Dimethylallyl diphosphate + tRNA adenine <=> Diphosphate + tRNA containing 6-isopentenyladenosine (R01122, EC 2.5.1.75). Catalysed by tRNA dimethylallyltransferase: miaA (NMK50_06480).
* Dimethylallyl diphosphate <=> 1-Hydroxy-2-methyl-2-butenyl 4-diphosphate. Dimethylallyl diphosphate + 2 Oxidized ferredoxin + H2O <=> 1-Hydroxy-2-methyl-2-butenyl 4-diphosphate + 2 Reduced ferredoxin + 2 H+ (R08210, EC 1.17.7.4). Catalysed by 4-hydroxy-3-methylbut-2-en-1-yl diphosphate reductase: ispH.
* 2-Oxoglutarate <=> Succinyl-CoA. 2-Oxoglutarate + CoA + NAD+ <=> Succinyl-CoA + CO2 + NADH + H+ (R08549, EC 1.2.1.105). Catalysed by dihydrolipoyl dehydrogenase: lpdA; 2-oxoglutarate dehydrogenase E2 component (dihydrolipoamide succinyltransferase): odhB (NMK50_09715).
* L-Glutamate <=> L-Glutamyl 5-phosphate. ATP + L-Glutamate <=> ADP + L-Glutamyl 5-phosphate (R00239, EC 2.7.2.11). Catalysed by glutamate 5-kinase: proB (NMK50_00400).
* L-Glutamate <=> N-Acetyl-L-glutamate. Acetyl-CoA + L-Glutamate <=> CoA + N-Acetyl-L-glutamate (R00259, EC 2.3.1.1). Catalysed by glutamate N-acetyltransferase / amino-acid N-acetyltransferase: argJ (NMK50_00620).
* N-Acetyl-L-glutamate <=> N-Acetyl-L-glutamate 5-phosphate. ATP + N-Acetyl-L-glutamate <=> ADP + N-Acetyl-L-glutamate 5-phosphate (R02649, EC 2.7.2.8). Catalysed by acetylglutamate kinase: argB (NMK50_10150).
* Heme <=> Heme O. Heme + H2O + trans,trans-Farnesyl diphosphate <=> Heme O + Diphosphate (R07411, EC 2.5.1.141). Catalysed by heme o synthase: cyoE (NMK50_05775).
* L-Serine <=> Pyruvate. L-Serine <=> Pyruvate + Ammonia (R00220, EC 4.3.1.17, 4.3.1.19). Catalysed by L-serine dehydratase: NMK50_02080; threonine dehydratase: ilvA (NMK50_05015).
* 2-Phospho-D-glycerate <=> Phosphoenolpyruvate. 2-Phospho-D-glycerate <=> Phosphoenolpyruvate + H2O (R00658, EC 4.2.1.11). Catalysed by enolase 1/2/3: eno (NMK50_01865).
* 2-Phospho-D-glycerate <=> 3-Phospho-D-glycerate (R01518, EC 5.4.2.11). Catalysed by 2,3-bisphosphoglycerate-dependent phosphoglycerate mutase: NMK50_06025.
* Ammonia <=> L-Glutamine. L-Glutamine + H2O <=> L-Glutamate + Ammonia (R00256, EC 3.5.1.2, 6.3.5.5). Catalysed by carbamoyl-phosphate synthase large subunit: carB; carbamoyl-phosphate synthase small subunit: carA; phosphoribosylformylglycinamidine synthase subunit PurQ / glutaminase: purQ (NMK50_03440).
* Links D-Glyceraldehyde and D-Glycerate. D-Glyceraldehyde + NAD+ + H2O <=> D-Glycerate + NADH + H+ (R01752, EC 1.2.1.3). Catalysed by aldehyde dehydrogenase (NAD+): NMK50_01650.
* CDP-diacylglycerol <=> Phosphatidylserine. CDP-diacylglycerol + L-Serine <=> CMP + Phosphatidylserine (R01800, EC 2.7.8.8). Catalysed by CDP-diacylglycerol---serine O-phosphatidyltransferase: pssA (NMK50_02585).
* Phosphatidate <=> CDP-diacylglycerol. CTP + Phosphatidate <=> Diphosphate + CDP-diacylglycerol (R01799, EC 2.7.7.41). Catalysed by phosphatidate cytidylyltransferase: NMK50_02145.
* ADP <=> ATP. ATP + NDP <=> ADP + Nucleoside triphosphate (R00331, EC 2.7.4.6). Catalysed by nucleoside-diphosphate kinase: ndk (NMK50_04345).
* N-Acetyl-L-glutamate 5-semialdehyde <=> N-Acetyl-L-glutamate 5-phosphate. N-Acetyl-L-glutamate 5-semialdehyde + Orthophosphate + NADP+ <=> N-Acetyl-L-glutamate 5-phosphate + NADPH + H+ (R03443, EC 1.2.1.38). Catalysed by N-acetyl-gamma-glutamyl-phosphate reductase: argC (NMK50_03980).
* sn-Glycerol 3-phosphate <=> Glycerone phosphate. sn-Glycerol 3-phosphate + NAD+ <=> Glycerone phosphate + NADH + H+ (R00842, EC 1.1.1.94). Catalysed by glycerol-3-phosphate dehydrogenase (NAD(P)+): gpsA (NMK50_00215).
* sn-Glycerol 3-phosphate <=> Glycerone phosphate. sn-Glycerol 3-phosphate + NADP+ <=> Glycerone phosphate + NADPH + H+ (R00844, EC 1.1.1.94). Catalysed by glycerol-3-phosphate dehydrogenase (NAD(P)+): gpsA.
* sn-Glycerol 3-phosphate <=> Glycerone phosphate. sn-Glycerol 3-phosphate + FAD <=> Glycerone phosphate + FADH2 (R00848, EC 1.1.5.3). Catalysed by glycerol-3-phosphate dehydrogenase: glpD (NMK50_04715).
* sn-Glycerol 3-phosphate <=> 1-Acyl-sn-glycerol 3-phosphate. Acyl phosphate + sn-Glycerol 3-phosphate <=> 1-Acyl-sn-glycerol 3-phosphate + Orthophosphate (R12241, EC 2.3.1.275). Catalysed by acyl phosphate:glycerol-3-phosphate acyltransferase: plsY (NMK50_04775).
* D-Ribulose 5-phosphate <=> D-Xylulose 5-phosphate (R01529, EC 5.1.3.1). Catalysed by ribulose-phosphate 3-epimerase: rpe (NMK50_03465).
* 2-Polyprenyl-6-methoxyphenol <=> 2-Polyprenyl-6-methoxy-1,4-benzoquinone. 2-Polyprenyl-6-methoxyphenol + Oxygen <=> 2-Polyprenyl-6-methoxy-1,4-benzoquinone + H2O (R08773, EC 1.14.13.-). Catalysed by 2-octaprenyl-6-methoxyphenol hydroxylase: NMK50_05480.
* 2-Polyprenyl-6-methoxy-1,4-benzoquinone <=> 2-Polyprenyl-3-methyl-6-methoxy-1,4-benzoquinone. 2-Polyprenyl-6-methoxy-1,4-benzoquinone + S-Adenosyl-L-methionine <=> 2-Polyprenyl-3-methyl-6-methoxy-1,4-benzoquinone + S-Adenosyl-L-homocysteine (R08774). Catalysed by demethylmenaquinone methyltransferase / 2-methoxy-6-polyprenyl-1,4-benzoquinol methylase: ubiE.
* D-Glyceraldehyde 3-phosphate <=> Glycerone phosphate (R01015, EC 5.3.1.1). Catalysed by triosephosphate isomerase (TIM): tpiA (NMK50_01845).
* D-Glyceraldehyde 3-phosphate <=> 3-Phospho-D-glyceroyl phosphate. D-Glyceraldehyde 3-phosphate + Orthophosphate + NAD+ <=> 3-Phospho-D-glyceroyl phosphate + NADH + H+ (R01061, EC 1.2.1.12). Catalysed by glyceraldehyde 3-phosphate dehydrogenase (phosphorylating): gap (NMK50_08915).
* D-Glyceraldehyde 3-phosphate + D-Fructose 6-phosphate <=> D-Erythrose 4-phosphate + D-Xylulose 5-phosphate. D-Fructose 6-phosphate + D-Glyceraldehyde 3-phosphate <=> D-Erythrose 4-phosphate + D-Xylulose 5-phosphate (R01067, EC 2.2.1.1). Catalysed by transketolase: NMK50_01170.
* D-Glyceraldehyde 3-phosphate + Sedoheptulose 7-phosphate <=> D-Xylulose 5-phosphate + D-Ribose 5-phosphate. Sedoheptulose 7-phosphate + D-Glyceraldehyde 3-phosphate <=> D-Ribose 5-phosphate + D-Xylulose 5-phosphate (R01641, EC 2.2.1.1). Catalysed by transketolase: NMK50_01170.
* D-Ribose 5-phosphate <=> 5-Phospho-alpha-D-ribose 1-diphosphate. ATP + D-Ribose 5-phosphate <=> AMP + 5-Phospho-alpha-D-ribose 1-diphosphate (R01049, EC 2.7.6.1). Catalysed by ribose-phosphate pyrophosphokinase: NMK50_06895.
* D-Ribose 5-phosphate <=> D-Ribulose 5-phosphate (R01056, EC 5.3.1.6). Catalysed by ribose 5-phosphate isomerase A: rpiA (NMK50_02235).
* D-Glyceraldehyde 3-phosphate + Sedoheptulose 7-phosphate <=> D-Erythrose 4-phosphate + D-Fructose 6-phosphate. Sedoheptulose 7-phosphate + D-Glyceraldehyde 3-phosphate <=> D-Erythrose 4-phosphate + D-Fructose 6-phosphate (R08575, EC 2.2.1.2). Catalysed by transaldolase: fsa (NMK50_09100).
* D-Fructose 6-phosphate <=> D-Fructose 1,6-bisphosphate. D-Fructose 1,6-bisphosphate + H2O <=> D-Fructose 6-phosphate + Orthophosphate (R00762, EC 3.1.3.11). Catalysed by fructose-1,6-bisphosphatase II / sedoheptulose-1,7-bisphosphatase: glpX (NMK50_03315).
* 2-Oxoadipate <=> Glutaryl-CoA. 2-Oxoadipate + CoA + NAD+ <=> Glutaryl-CoA + CO2 + NADH + H+ (R01933, EC 1.2.1.-). Catalysed by dihydrolipoyl dehydrogenase: lpdA; 2-oxoglutarate dehydrogenase E2 component (dihydrolipoamide succinyltransferase): odhB.
* Prephenate <=> 3-(4-Hydroxyphenyl)pyruvate. Prephenate + NAD+ <=> 3-(4-Hydroxyphenyl)pyruvate + CO2 + NADH + H+ (R01728, EC 1.3.1.12). Catalysed by cyclohexadieny/prephenate dehydrogenase: NMK50_09565.
* (S)-Malate <=> Fumarate. (S)-Malate <=> Fumarate + H2O (R01082, EC 4.2.1.2). Catalysed by fumarate hydratase, class II: fumC (NMK50_07770).
* alpha-D-Glucose 6-phosphate <=> beta-D-Glucose 6-phosphate (R02739, EC 5.3.1.9). Catalysed by glucose-6-phosphate isomerase: pgi (NMK50_00290).
* beta-D-Glucose 6-phosphate <=> D-Glucono-1,5-lactone 6-phosphate. beta-D-Glucose 6-phosphate + NADP+ <=> D-Glucono-1,5-lactone 6-phosphate + NADPH + H+ (R02736, EC 1.1.1.363, 1.1.1.49). Catalysed by glucose-6-phosphate 1-dehydrogenase: zwf (NMK50_01700).
* D-Glucono-1,5-lactone 6-phosphate <=> 6-Phospho-D-gluconate. D-Glucono-1,5-lactone 6-phosphate + H2O <=> 6-Phospho-D-gluconate (R02035, EC 3.1.1.31). Catalysed by 6-phosphogluconolactonase: pgl (NMK50_01705).
* beta-D-Glucose 6-phosphate <=> D-Glucono-1,5-lactone 6-phosphate. beta-D-Glucose 6-phosphate + NAD+ <=> D-Glucono-1,5-lactone 6-phosphate + NADH + H+ (R10907, EC 1.1.1.363). Catalysed by glucose-6-phosphate 1-dehydrogenase: zwf.
* alpha-D-Glucose 6-phosphate <=> beta-D-Fructose 6-phosphate (R02740, EC 5.3.1.9). Catalysed by glucose-6-phosphate isomerase: pgi.
* alpha-D-Glucose 6-phosphate <=> D-Fructose 6-phosphate (R13199, EC 5.3.1.9). Catalysed by glucose-6-phosphate isomerase: pgi.
* D-Glucose 6-phosphate <=> D-Fructose 6-phosphate (R00771, EC 5.3.1.9). Catalysed by glucose-6-phosphate isomerase: pgi.
* Succinate <=> Succinyl-CoA. ATP + Succinate + CoA <=> ADP + Orthophosphate + Succinyl-CoA (R00405, EC 6.2.1.5). Catalysed by succinyl-CoA synthetase alpha subunit: sucD (NMK50_09725); succinyl-CoA synthetase beta subunit: sucC (NMK50_09730).
* Succinate <=> Fumarate. Quinone + Succinate <=> Hydroquinone + Fumarate (R02164, EC 1.3.5.1). Catalysed by succinate dehydrogenase flavoprotein subunit: sdhA (NMK50_09345); succinate dehydrogenase cytochrome b subunit: sdhC (NMK50_09355); succinate dehydrogenase membrane anchor subunit: sdhD (NMK50_09350).
* L-Threonine <=> 2-Oxobutanoate. L-Threonine <=> 2-Oxobutanoate + Ammonia (R00996, EC 4.3.1.19). Catalysed by threonine dehydratase: ilvA.
* Aminofructose 6-phosphate <=> Iminoerythrose 4-phosphate. Aminofructose 6-phosphate + D-Ribose 5-phosphate <=> Iminoerythrose 4-phosphate + Sedoheptulose 7-phosphate (R06590, EC 2.2.1.1). Catalysed by transketolase: NMK50_01170.
* IMP <=> 1-(5'-Phosphoribosyl)-5-formamido-4-imidazolecarboxamide. IMP + H2O <=> 1-(5'-Phosphoribosyl)-5-formamido-4-imidazolecarboxamide (R01127, EC 3.5.4.10). Catalysed by phosphoribosylaminoimidazolecarboxamide formyltransferase / IMP cyclohydrolase: purH (NMK50_09430).
* IMP <=> Xanthosine 5'-phosphate. IMP + NAD+ + H2O <=> Xanthosine 5'-phosphate + NADH + H+ (R01130, EC 1.1.1.205). Catalysed by IMP dehydrogenase: guaB (NMK50_00520).
* Ethanol <=> Acetaldehyde. Ethanol + NAD+ <=> Acetaldehyde + NADH + H+ (R00754, EC 1.1.1.1). Catalysed by alcohol dehydrogenase: NMK50_03930.
* 5-Phosphoribosylamine <=> 5-Phospho-alpha-D-ribose 1-diphosphate. 5-Phosphoribosylamine + Diphosphate + L-Glutamate <=> L-Glutamine + 5-Phospho-alpha-D-ribose 1-diphosphate + H2O (R01072, EC 2.4.2.14). Catalysed by amidophosphoribosyltransferase: purF (NMK50_02595).
* Apo-[acyl-carrier protein] <=> Acyl-carrier protein. CoA + Apo-[acyl-carrier protein] <=> Adenosine 3',5'-bisphosphate + Acyl-carrier protein (R01625, EC 2.7.8.7). Catalysed by holo-[acyl-carrier protein] synthase: acpS (NMK50_02510).
* 5-Phosphoribosylamine <=> 5'-Phosphoribosylglycinamide. ATP + 5-Phosphoribosylamine + Glycine <=> ADP + Orthophosphate + 5'-Phosphoribosylglycinamide (R04144, EC 6.3.4.13). Catalysed by phosphoribosylamine---glycine ligase: purD (NMK50_05840).
* 5'-Phosphoribosylglycinamide <=> 5'-Phosphoribosyl-N-formylglycinamide. 10-Formyltetrahydrofolate + 5'-Phosphoribosylglycinamide <=> Tetrahydrofolate + 5'-Phosphoribosyl-N-formylglycinamide (R04325, EC 2.1.2.2). Catalysed by phosphoribosylglycinamide formyltransferase 1: purN (NMK50_03490).
* 5'-Phosphoribosyl-N-formylglycinamide <=> 2-(Formamido)-N1-(5'-phosphoribosyl)acetamidine. ATP + 5'-Phosphoribosyl-N-formylglycinamide + L-Glutamine + H2O <=> ADP + Orthophosphate + 2-(Formamido)-N1-(5'-phosphoribosyl)acetamidine + L-Glutamate (R04463, EC 6.3.5.3). Catalysed by phosphoribosylformylglycinamidine synthase subunit PurS: purS (NMK50_03445); phosphoribosylformylglycinamidine synthase subunit PurQ / glutaminase: purQ; phosphoribosylformylglycinamidine synthase subunit PurL: purL (NMK50_03435).
* 2-(Formamido)-N1-(5'-phosphoribosyl)acetamidine <=> Aminoimidazole ribotide. ATP + 2-(Formamido)-N1-(5'-phosphoribosyl)acetamidine <=> ADP + Orthophosphate + Aminoimidazole ribotide (R04208, EC 6.3.3.1). Catalysed by phosphoribosylformylglycinamidine cyclo-ligase: purM (NMK50_03495).
* Aminoimidazole ribotide <=> 5-Carboxyamino-1-(5-phospho-D-ribosyl)imidazole. ATP + Aminoimidazole ribotide + HCO3- <=> ADP + Orthophosphate + 5-Carboxyamino-1-(5-phospho-D-ribosyl)imidazole (R07404, EC 6.3.4.18). Catalysed by 5-(carboxyamino)imidazole ribonucleotide synthase: NMK50_08160.
* 5-Carboxyamino-1-(5-phospho-D-ribosyl)imidazole <=> 1-(5-Phospho-D-ribosyl)-5-amino-4-imidazolecarboxylate (R07405, EC 5.4.99.18). Catalysed by 5-(carboxyamino)imidazole ribonucleotide mutase: purE (NMK50_08150).
* 1-(5'-Phosphoribosyl)-5-amino-4-(N-succinocarboxamide)-imidazole <=> 1-(5'-Phosphoribosyl)-5-amino-4-imidazolecarboxamide. 1-(5'-Phosphoribosyl)-5-amino-4-(N-succinocarboxamide)-imidazole <=> Fumarate + 1-(5'-Phosphoribosyl)-5-amino-4-imidazolecarboxamide (R04559, EC 4.3.2.2). Catalysed by adenylosuccinate lyase: purB (NMK50_03460).
* 1-(5'-Phosphoribosyl)-5-amino-4-imidazolecarboxamide <=> 1-(5'-Phosphoribosyl)-5-formamido-4-imidazolecarboxamide. 10-Formyltetrahydrofolate + 1-(5'-Phosphoribosyl)-5-amino-4-imidazolecarboxamide <=> Tetrahydrofolate + 1-(5'-Phosphoribosyl)-5-formamido-4-imidazolecarboxamide (R04560, EC 2.1.2.3). Catalysed by phosphoribosylaminoimidazolecarboxamide formyltransferase / IMP cyclohydrolase: purH.
* 2-Octaprenyl-6-methoxy-1,4-benzoquinone <=> 2-Octaprenyl-3-methyl-6-methoxy-1,4-benzoquinone. 2-Octaprenyl-6-methoxy-1,4-benzoquinone + S-Adenosyl-L-methionine <=> 2-Octaprenyl-3-methyl-6-methoxy-1,4-benzoquinone + S-Adenosyl-L-homocysteine (R04990). Catalysed by demethylmenaquinone methyltransferase / 2-methoxy-6-polyprenyl-1,4-benzoquinol methylase: ubiE.
* 2-Octaprenyl-3-methyl-5-hydroxy-6-methoxy-1,4-benzoquinone <=> Ubiquinone-8. 2-Octaprenyl-3-methyl-5-hydroxy-6-methoxy-1,4-benzoquinone + S-Adenosyl-L-methionine <=> Ubiquinone-8 + S-Adenosyl-L-homocysteine (R05614, EC 2.1.1.64). Catalysed by 2-polyprenyl-6-hydroxyphenyl methylase / 3-demethylubiquinone-9 3-methyltransferase: ubiG.
* UDP-glucose <=> D-Glucose 1-phosphate. UTP + D-Glucose 1-phosphate <=> Diphosphate + UDP-glucose (R00289, EC 2.7.7.9). Catalysed by UTP--glucose-1-phosphate uridylyltransferase: galU (NMK50_00495).
* Enzyme N6-(dihydrolipoyl)lysine + NAD+ <=> Enzyme N6-(lipoyl)lysine + NADH + H+ (R07618, EC 1.8.1.4). Catalysed by dihydrolipoyl dehydrogenase: lpdA.

Other genes on the map
* ppdK (NMK50_05685): pyruvate, phosphate dikinase [K01006; EC 2.7.9.1]
* plsX (NMK50_04025): phosphate acyltransferase [K03621; EC 2.3.1.274]

This pathway is Biosynthesis of secondary metabolites - Bartonella harrusi.
KEGG pathway bhar01110
Class: Pathway map

Modules complete in this genome
* Shikimate pathway, phosphoenolpyruvate + erythrose-4P => chorismate (M00022)

Related pathways
* Glycolysis / Gluconeogenesis; Citrate cycle (TCA cycle); Pentose phosphate pathway; Ubiquinone and other terpenoid-quinone biosynthesis; Arginine biosynthesis; Purine metabolism; Alanine, aspartate and glutamate metabolism; Glycine, serine and threonine metabolism; Monobactam biosynthesis; Cysteine and methionine metabolism; Valine, leucine and isoleucine degradation; Valine, leucine and isoleucine biosynthesis; Lysine biosynthesis; Carbapenem biosynthesis; Histidine metabolism; Tryptophan metabolism; Phenylalanine, tyrosine and tryptophan biosynthesis; Novobiocin biosynthesis; Cyanoamino acid metabolism; Starch and sucrose metabolism; Streptomycin biosynthesis; Glycerophospholipid metabolism; Glyoxylate and dicarboxylate metabolism; Butanoate metabolism; Riboflavin metabolism; Pantothenate and CoA biosynthesis; Porphyrin metabolism; Terpenoid backbone biosynthesis; Carotenoid biosynthesis; Biosynthesis of various plant secondary metabolites
